Pathway: Aminoacyl-tRNA biosynthesis - Aeromonas sp. 1805
KEGG pathway aerz00970
Organism: Aeromonas sp. 1805 (Prokaryotes > Bacteria > other Gammaproteobacteria > Aeromonas)
The steps and any description are KEGG's general ones. This genome's genes are matched to them by orthology.
Class: Genetic Information Processing > Translation

[Reactions]
- L-Tyrosine => L-Tyrosyl-tRNA(Tyr). ATP + L-Tyrosine + tRNA(Tyr) <=> AMP + Diphosphate + L-Tyrosyl-tRNA(Tyr) (R02918, EC 6.1.1.1). Catalysed by tyrosyl-tRNA synthetase: E5E96_01080, tyrS (E5E96_10180).
- L-Alanine => L-Alanyl-tRNA. ATP + L-Alanine + tRNA(Ala) <=> AMP + Diphosphate + L-Alanyl-tRNA (R03038, EC 6.1.1.7). Catalysed by alanyl-tRNA synthetase: alaS (E5E96_04080), E5E96_10840.
- L-Arginine => L-Arginyl-tRNA(Arg). ATP + L-Arginine + tRNA(Arg) <=> AMP + Diphosphate + L-Arginyl-tRNA(Arg) (R03646, EC 6.1.1.19). Catalysed by arginyl-tRNA synthetase: argS (E5E96_06370).
- L-Asparagine => L-Asparaginyl-tRNA(Asn). ATP + L-Asparagine + tRNA(Asn) <=> AMP + Diphosphate + L-Asparaginyl-tRNA(Asn) (R03648, EC 6.1.1.22). Catalysed by asparaginyl-tRNA synthetase: asnS (E5E96_14895).
- L-Cysteine => L-Cysteinyl-tRNA(Cys). ATP + L-Cysteine + tRNA(Cys) <=> AMP + Diphosphate + L-Cysteinyl-tRNA(Cys) (R03650, EC 6.1.1.16). Catalysed by cysteinyl-tRNA synthetase: E5E96_22045.
- L-Glutamine => Glutaminyl-tRNA. ATP + L-Glutamine + tRNA(Gln) <=> AMP + Diphosphate + Glutaminyl-tRNA (R03652, EC 6.1.1.18). Catalysed by glutaminyl-tRNA synthetase: glnS (E5E96_15125).
- Glycine => Glycyl-tRNA(Gly). ATP + Glycine + tRNA(Gly) <=> AMP + Diphosphate + Glycyl-tRNA(Gly) (R03654, EC 6.1.1.14). Catalysed by glycyl-tRNA synthetase alpha chain: glyQ (E5E96_07845); glycyl-tRNA synthetase beta chain: glyS (E5E96_07840).
- L-Histidine => L-Histidyl-tRNA(His). ATP + L-Histidine + tRNA(His) <=> AMP + Diphosphate + L-Histidyl-tRNA(His) (R03655, EC 6.1.1.21). Catalysed by histidyl-tRNA synthetase: hisS (E5E96_16430).
- L-Isoleucine => L-Isoleucyl-tRNA(Ile). ATP + L-Isoleucine + tRNA(Ile) <=> AMP + Diphosphate + L-Isoleucyl-tRNA(Ile) (R03656, EC 6.1.1.5). Catalysed by isoleucyl-tRNA synthetase: ileS (E5E96_10700).
- L-Leucine => L-Leucyl-tRNA. ATP + L-Leucine + tRNA(Leu) <=> AMP + Diphosphate + L-Leucyl-tRNA (R03657, EC 6.1.1.4). Catalysed by leucyl-tRNA synthetase: leuS (E5E96_01760).
- L-Lysine => L-Lysyl-tRNA. ATP + L-Lysine + tRNA(Lys) <=> AMP + Diphosphate + L-Lysyl-tRNA (R03658, EC 6.1.1.6). Catalysed by lysyl-tRNA synthetase, class II: lysS (E5E96_02355).
- L-Methionine => L-Methionyl-tRNA. ATP + L-Methionine + tRNA(Met) <=> AMP + Diphosphate + L-Methionyl-tRNA (R03659, EC 6.1.1.10). Catalysed by methionyl-tRNA synthetase: metG (E5E96_18840).
- L-Methionyl-tRNA + 10-Formyltetrahydrofolate <=> Tetrahydrofolate + N-Formylmethionyl-tRNA (R03940, EC 2.1.2.9). Catalysed by methionyl-tRNA formyltransferase: E5E96_08495.
- L-Phenylalanine => L-Phenylalanyl-tRNA(Phe). ATP + L-Phenylalanine + tRNA(Phe) <=> AMP + Diphosphate + L-Phenylalanyl-tRNA(Phe) (R03660, EC 6.1.1.20). Catalysed by phenylalanyl-tRNA synthetase alpha chain: pheS (E5E96_18315); phenylalanyl-tRNA synthetase beta chain: pheT (E5E96_18320).
- L-Proline => L-Prolyl-tRNA(Pro). ATP + L-Proline + tRNA(Pro) <=> AMP + Diphosphate + L-Prolyl-tRNA(Pro) (R03661, EC 6.1.1.15). Catalysed by prolyl-tRNA synthetase: E5E96_03745.
- L-Serine => L-Seryl-tRNA(Ser). ATP + L-Serine + tRNA(Ser) <=> AMP + Diphosphate + L-Seryl-tRNA(Ser) (R03662, EC 6.1.1.11). Catalysed by seryl-tRNA synthetase: serS (E5E96_17040).
- L-Threonine => L-Threonyl-tRNA(Thr). ATP + L-Threonine + tRNA(Thr) <=> AMP + Diphosphate + L-Threonyl-tRNA(Thr) (R03663, EC 6.1.1.3). Catalysed by threonyl-tRNA synthetase: thrS (E5E96_18295).
- L-Tryptophan => L-Tryptophanyl-tRNA(Trp). ATP + L-Tryptophan + tRNA(Trp) <=> AMP + Diphosphate + L-Tryptophanyl-tRNA(Trp) (R03664, EC 6.1.1.2). Catalysed by tryptophanyl-tRNA synthetase: trpS (E5E96_01425), trpS (E5E96_07130).
- L-Valine => L-Valyl-tRNA(Val). ATP + L-Valine + tRNA(Val) <=> AMP + Diphosphate + L-Valyl-tRNA(Val) (R03665, EC 6.1.1.9). Catalysed by valyl-tRNA synthetase: E5E96_04020.
- L-Aspartate => L-Aspartyl-tRNA(Asp). tRNA(Asp) + L-Aspartate + ATP <=> L-Aspartyl-tRNA(Asp) + Diphosphate + AMP (R05577, EC 6.1.1.12). Catalysed by aspartyl-tRNA synthetase: aspS (E5E96_15080).
- L-Glutamate => L-Glutamyl-tRNA(Glu). tRNA(Glu) + L-Glutamate + ATP <=> L-Glutamyl-tRNA(Glu) + Diphosphate + AMP (R05578, EC 6.1.1.17). Catalysed by glutamyl-tRNA synthetase: gltX (E5E96_02720).
- L-Serine => L-Seryl-tRNA(Sec). ATP + L-Serine + tRNA(Sec) <=> AMP + Diphosphate + L-Seryl-tRNA(Sec) (R08218, EC 6.1.1.11). Catalysed by seryl-tRNA synthetase: serS.
- L-Seryl-tRNA(Sec) => L-Selenocysteinyl-tRNA(Sec). L-Seryl-tRNA(Sec) + Selenophosphoric acid <=> L-Selenocysteinyl-tRNA(Sec) + Orthophosphate (R08219, EC 2.9.1.1). Catalysed by L-seryl-tRNA(Ser) seleniumtransferase: E5E96_05320, E5E96_20245.

[Other genes on the map]
- E5E96_02690: tRNA-Ala [K14218]
- E5E96_02695: tRNA-Ala [K14218]
- E5E96_02700: tRNA-Ala [K14218]
- E5E96_02705: tRNA-Ala [K14218]
- E5E96_02710: tRNA-Ala [K14218]
- E5E96_05865: tRNA-Ala [K14218]
- E5E96_06985: tRNA-Ala [K14218]
- E5E96_08905: tRNA-Ala [K14218]
- E5E96_04040: tRNA-Arg [K14219]
- E5E96_04045: tRNA-Arg [K14219]
- E5E96_04050: tRNA-Arg [K14219]
- E5E96_04055: tRNA-Arg [K14219]
- E5E96_04060: tRNA-Arg [K14219]
- E5E96_07225: tRNA-Arg [K14219]
- E5E96_12765: tRNA-Arg [K14219]
- E5E96_16955: tRNA-Arg [K14219]
- E5E96_02850: tRNA-Asn [K14220]
- E5E96_04720: tRNA-Asn [K14220]
- E5E96_17655: tRNA-Asn [K14220]
- E5E96_20415: tRNA-Asn [K14220]
- E5E96_20420: tRNA-Asn [K14220]
- E5E96_05850: tRNA-Asp [K14221]
- E5E96_06970: tRNA-Asp [K14221]
- E5E96_08920: tRNA-Asp [K14221]
- E5E96_11125: tRNA-Asp [K14221]
- E5E96_00945: tRNA-Cys [K14222]
- E5E96_22140: tRNA-Cys [K14222]
- E5E96_01260: tRNA-Gln [K14223]
- E5E96_01290: tRNA-Gln [K14223]
- E5E96_01295: tRNA-Gln [K14223]
- E5E96_01300: tRNA-Gln [K14223]
- E5E96_01310: tRNA-Gln [K14223]
- E5E96_03060: tRNA-Glu [K14224]
- E5E96_05450: tRNA-Glu [K14224]
- E5E96_07575: tRNA-Glu [K14224]
- E5E96_07935: tRNA-Glu [K14224]
- E5E96_08210: tRNA-Glu [K14224]
- E5E96_11110: tRNA-Glu [K14224]
- E5E96_11690: tRNA-Glu [K14224]
- E5E96_00625: tRNA-Gly [K14225]
- E5E96_00630: tRNA-Gly [K14225]
- E5E96_00950: tRNA-Gly [K14225]
- E5E96_02740: tRNA-Gly [K14225]
- E5E96_02745: tRNA-Gly [K14225]
- E5E96_02750: tRNA-Gly [K14225]
- E5E96_02755: tRNA-Gly [K14225]
- E5E96_02760: tRNA-Gly [K14225]
- E5E96_02765: tRNA-Gly [K14225]
- E5E96_02770: tRNA-Gly [K14225]
- E5E96_05980: tRNA-Gly [K14225]
- E5E96_22145: tRNA-Gly [K14225]
- E5E96_07220: tRNA-His [K14226]
- E5E96_16950: tRNA-His [K14226]
- E5E96_05870: tRNA-Ile [K14227]
- E5E96_06990: tRNA-Ile [K14227]
- E5E96_08900: tRNA-Ile [K14227]
- E5E96_01320: tRNA-Leu [K14228]
- E5E96_02055: tRNA-Leu [K14228]
- E5E96_03990: tRNA-Leu [K14228]
- E5E96_04530: tRNA-Leu [K14228]
- E5E96_04535: tRNA-Leu [K14228]
- E5E96_04540: tRNA-Leu [K14228]
- E5E96_04545: tRNA-Leu [K14228]
- E5E96_04550: tRNA-Leu [K14228]
- E5E96_07215: tRNA-Leu [K14228]
- E5E96_22135: tRNA-Leu [K14228]
- E5E96_03610: tRNA-Lys [K14229]
- E5E96_03620: tRNA-Lys [K14229]
- E5E96_03630: tRNA-Lys [K14229]
- E5E96_03640: tRNA-Lys [K14229]
- E5E96_03650: tRNA-Lys [K14229]
- E5E96_03660: tRNA-Lys [K14229]
- E5E96_03670: tRNA-Lys [K14229]
- E5E96_01285: tRNA-Met [K14230]
- E5E96_01305: tRNA-Met [K14230]
- E5E96_01315: tRNA-Met [K14230]
- E5E96_02050: tRNA-Met [K14230]
- E5E96_11530: tRNA-Met [K14230]
- E5E96_17950: tRNA-Met [K14230]
- E5E96_17955: tRNA-Met [K14230]
- E5E96_17960: tRNA-Met [K14230]
- E5E96_17965: tRNA-Met [K14230]
- E5E96_17970: tRNA-Met [K14230]
- E5E96_17975: tRNA-Met [K14230]
- E5E96_17980: tRNA-Met [K14230]
- E5E96_17985: tRNA-Met [K14230]
- E5E96_02845: tRNA-Phe [K14231]
- E5E96_04725: tRNA-Phe [K14231]
- E5E96_04735: tRNA-Phe [K14231]
- E5E96_06470: tRNA-Pro [K14232]
- E5E96_07210: tRNA-Pro [K14232]
- E5E96_15415: tRNA-Pro [K14232]
- E5E96_16960: tRNA-Pro [K14232]
- E5E96_20725: tRNA-Pro [K14232]
- E5E96_04065: tRNA-Ser [K14233]
- E5E96_12905: tRNA-Ser [K14233]
- E5E96_14120: tRNA-Ser [K14233]
- E5E96_16560: tRNA-Ser [K14233]
- E5E96_16760: tRNA-Ser [K14233]
- E5E96_20405: tRNA-Ser [K14233]
- E5E96_21625: tRNA-Ser [K14233]
- E5E96_04730: tRNA-Thr [K14234]
- E5E96_07590: tRNA-Thr [K14234]
- E5E96_08225: tRNA-Thr [K14234]
- E5E96_14220: tRNA-Thr [K14234]
- E5E96_05970: tRNA-Trp [K14235]
- E5E96_06230: tRNA-Trp [K14235]
- E5E96_05985: tRNA-Tyr [K14236]
- E5E96_12470: tRNA-Tyr [K14236]
- E5E96_12475: tRNA-Tyr [K14236]
- E5E96_12480: tRNA-Tyr [K14236]
- E5E96_15255: tRNA-Tyr [K14236]
- E5E96_15260: tRNA-Tyr [K14236]
- E5E96_03605: tRNA-Val [K14237]
- E5E96_03615: tRNA-Val [K14237]
- E5E96_03625: tRNA-Val [K14237]
- E5E96_03635: tRNA-Val [K14237]
- E5E96_03645: tRNA-Val [K14237]
- E5E96_03655: tRNA-Val [K14237]
- E5E96_03665: tRNA-Val [K14237]
- E5E96_19425: tRNA-Val [K14237]
- E5E96_19430: tRNA-Val [K14237]
- E5E96_19435: tRNA-Val [K14237]
- E5E96_19440: tRNA-Val [K14237]
- E5E96_19445: tRNA-Val [K14237]
